One subsystem of AGORA2 Tyzzerella nov ERR171258, a genome-scale metabolic model of Tyzzerella nov ERR171258, version 2.01: 109 reactions and 86 genes.

- 1,2-Diacyl-sn-glycerol (dioctadecanoyl, n-C18:0) [extracellular space] → 1,2-Diacyl-sn-glycerol (dioctadecanoyl, n-C18:0) [cytosol]. 1,2 diacylglycerol transport (extracellular to cytoplasm, n-C18:0), no gene assigned.
- Acetaldehyde [extracellular space] ⇌ Acetaldehyde [cytosol]. Acetaldehyde Reversible Transport, no gene assigned.
- N-acetyl-D-glucosamine [extracellular space] + Phosphoenolpyruvate [cytosol] → N-acetyl-D-glucosamine 6-phosphate(2-) [cytosol] + Pyruvate [cytosol]. N-Acetyl-D-glucosamine transport via PEP:Pyr PTS (EC 2.7.1.69), encoded by ERR171258.contigs.RAST.CDS.403 and unknown gene and ERR171258.contigs.RAST.CDS.63 and ERR171258.contigs.RAST.CDS.63.
- Acetate [extracellular space] ⇌ Acetate [cytosol]. acetate transporter, no gene assigned.
- L-alanyl-L-aspartate [extracellular space] + ATP [cytosol] + H2O [cytosol] → ADP [cytosol] + L-alanyl-L-aspartate [cytosol] + H+ [cytosol] + phosphate [cytosol]. L-alanyl-L-aspartate transport via ABC system, encoded by ERR171258.contigs.RAST.CDS.2606 or ERR171258.contigs.RAST.CDS.2607 or ERR171258.contigs.RAST.CDS.2610.
- L-alanyl-L-glutamine [extracellular space] + ATP [cytosol] + H2O [cytosol] → ADP [cytosol] + L-alanyl-L-glutamine [cytosol] + H+ [cytosol] + phosphate [cytosol]. L-alanyl-L-glutamine transport via ABC system, encoded by ERR171258.contigs.RAST.CDS.2606 or ERR171258.contigs.RAST.CDS.2607 or ERR171258.contigs.RAST.CDS.2610.
- L-alanyl-L-glutamate [extracellular space] + ATP [cytosol] + H2O [cytosol] → ADP [cytosol] + L-alanyl-L-glutamate [cytosol] + H+ [cytosol] + phosphate [cytosol]. L-alanyl-L-glutamate transport via ABC system, encoded by ERR171258.contigs.RAST.CDS.2606 or ERR171258.contigs.RAST.CDS.2607 or ERR171258.contigs.RAST.CDS.2610.
- L-alanylglycine [extracellular space] + ATP [cytosol] + H2O [cytosol] → ADP [cytosol] + L-alanylglycine [cytosol] + H+ [cytosol] + phosphate [cytosol]. L-alanylglycine transport via ABC system, encoded by ERR171258.contigs.RAST.CDS.2606 or ERR171258.contigs.RAST.CDS.2607 or ERR171258.contigs.RAST.CDS.2610.
- L-alanyl-L-histidine [extracellular space] + ATP [cytosol] + H2O [cytosol] → ADP [cytosol] + L-alanyl-L-histidine [cytosol] + H+ [cytosol] + phosphate [cytosol]. L-alanyl-L-histidine transport via ABC system, encoded by ERR171258.contigs.RAST.CDS.2606 or ERR171258.contigs.RAST.CDS.2607 or ERR171258.contigs.RAST.CDS.2610.
- L-alanyl-L-leucine [extracellular space] + ATP [cytosol] + H2O [cytosol] → ADP [cytosol] + L-alanyl-L-leucine [cytosol] + H+ [cytosol] + phosphate [cytosol]. L-alanyl-L-leucine transport via ABC system, encoded by ERR171258.contigs.RAST.CDS.2606 or ERR171258.contigs.RAST.CDS.2607 or ERR171258.contigs.RAST.CDS.2610.
- L-alanyl-L-threonine [extracellular space] + ATP [cytosol] + H2O [cytosol] → ADP [cytosol] + L-alanyl-L-threonine [cytosol] + H+ [cytosol] + phosphate [cytosol]. L-alanyl-L-threonine transport via ABC system, encoded by ERR171258.contigs.RAST.CDS.2606 or ERR171258.contigs.RAST.CDS.2607 or ERR171258.contigs.RAST.CDS.2610.
- L-alanine [extracellular space] + H+ [extracellular space] ⇌ L-alanine [cytosol] + H+ [cytosol]. L-Alanine Reversible Transport via Proton Symport, no gene assigned.
- Arbutin [extracellular space] + Phosphoenolpyruvate [cytosol] → Arbutin 6-phosphate [cytosol] + Pyruvate [cytosol]. arbutin transport via PEP:Pyr PTS, encoded by ERR171258.contigs.RAST.CDS.403 and unknown gene and (ERR171258.contigs.RAST.CDS.492 or ERR171258.contigs.RAST.CDS.490 or ERR171258.contigs.RAST.CDS.90 or ERR171258.contigs.RAST.CDS.11 or ERR171258.contigs.RAST.CDS.491 or ERR171258.contigs.RAST.CDS.2691) and (ERR171258.contigs.RAST.CDS.491 or ERR171258.contigs.RAST.CDS.2691 or ERR171258.contigs.RAST.CDS.492 or ERR171258.contigs.RAST.CDS.90 or ERR171258.contigs.RAST.CDS.490 or ERR171258.contigs.RAST.CDS.11) and (ERR171258.contigs.RAST.CDS.490 or ERR171258.contigs.RAST.CDS.90 or ERR171258.contigs.RAST.CDS.492 or ERR171258.contigs.RAST.CDS.11 or ERR171258.contigs.RAST.CDS.491 or ERR171258.contigs.RAST.CDS.2691).
- L-arabinose [extracellular space] + ATP [cytosol] + H2O [cytosol] → ADP [cytosol] + L-arabinose [cytosol] + H+ [cytosol] + phosphate [cytosol]. L-arabinose transport via ABC system (EC 3.6.3.17), encoded by ERR171258.contigs.RAST.CDS.590 or (unknown gene and ERR171258.contigs.RAST.CDS.2736 and unknown gene).
- ATP [cytosol] + Biotin [extracellular space] + H2O [cytosol] → ADP [cytosol] + Biotin [cytosol] + H+ [cytosol] + phosphate [cytosol]. Biotin transport via ABC system, encoded by ERR171258.contigs.RAST.CDS.1774.
- calcium(2+) [extracellular space] + H+ [cytosol] → calcium(2+) [cytosol] + H+ [extracellular space]. Calcium transport via proton antiport, irreversible, no gene assigned.
- ATP [cytosol] + Cadmium [cytosol] + H2O [cytosol] → ADP [cytosol] + Cadmium [extracellular space] + H+ [cytosol] + phosphate [cytosol]. cadmium transport out via ABC system (EC 3.6.3.3, 3.6.3.46), encoded by ERR171258.contigs.RAST.CDS.1918 or ERR171258.contigs.RAST.CDS.244 or ERR171258.contigs.RAST.CDS.2705 or ERR171258.contigs.RAST.CDS.1916 or ERR171258.contigs.RAST.CDS.893.
- ATP [cytosol] + L-cysteinylglycine [extracellular space] + H2O [cytosol] → ADP [cytosol] + L-cysteinylglycine [cytosol] + H+ [cytosol] + phosphate [cytosol]. L-cysteinylglycine transport via ABC system, encoded by ERR171258.contigs.RAST.CDS.2606 or ERR171258.contigs.RAST.CDS.2607 or ERR171258.contigs.RAST.CDS.2610.
- CO2 [extracellular space] ⇌ CO2 [cytosol]. CO2 Transporter via Diffusion, no gene assigned.
- Co2+ [cytosol] ⇌ Co2+ [extracellular space]. cobalt transport in/out via permease (no H+), encoded by ERR171258.contigs.RAST.CDS.1798.
- chromate [cytosol] + H+ [extracellular space] ⇌ chromate [extracellular space] + H+ [cytosol]. chromate transport out via proton antiport, encoded by ERR171258.contigs.RAST.CDS.2178 or ERR171258.contigs.RAST.CDS.2177.
- meso-2,6-Diaminoheptanedioate [extracellular space] + ATP [cytosol] + H2O [cytosol] → meso-2,6-Diaminoheptanedioate [cytosol] + ADP [cytosol] + H+ [cytosol] + phosphate [cytosol]. M-diaminopimelic acid ABC transport, no gene assigned.
- ATP [cytosol] + Dextrin [extracellular space] + H2O [cytosol] → ADP [cytosol] + Dextrin [cytosol] + H+ [cytosol] + phosphate [cytosol]. Dextrin uptake via ABC transporter, no gene assigned.
- ATP [cytosol] + 2-deoxy-D-ribose [extracellular space] + H2O [cytosol] → ADP [cytosol] + 2-deoxy-D-ribose [cytosol] + H+ [cytosol] + phosphate [cytosol]. Deoxyribose transport via ABC system, encoded by unknown genes and ERR171258.contigs.RAST.CDS.1783 and unknown gene.
- Ethanol [extracellular space] + H+ [extracellular space] ⇌ Ethanol [cytosol] + H+ [cytosol]. ethanol reversible transport via proton symport, no gene assigned.
- ATP [cytosol] + Fe2+ [extracellular space] + H2O [cytosol] → ADP [cytosol] + Fe2+ [cytosol] + H+ [cytosol] + phosphate [cytosol]. iron (II) transport via ABC system, encoded by ERR171258.contigs.RAST.CDS.248 or ERR171258.contigs.RAST.CDS.534.
- ATP [cytosol] + Fe3+ [extracellular space] + H2O [cytosol] → ADP [cytosol] + Fe3+ [cytosol] + H+ [cytosol] + phosphate [cytosol]. iron (III) transport via ABC system (EC 3.6.3.30), no gene assigned.
- ATP [cytosol] + Ferrichrome [extracellular space] + H2O [cytosol] → ADP [cytosol] + Ferrichrome [cytosol] + H+ [cytosol] + phosphate [cytosol]. Ferrichrome transport via ABC module, encoded by ERR171258.contigs.RAST.CDS.2564 and ERR171258.contigs.RAST.CDS.2561 and ERR171258.contigs.RAST.CDS.2562.
- Folate [extracellular space] + H+ [extracellular space] ⇌ Folate [cytosol] + H+ [cytosol]. Folate Transport via Proton Symport, no gene assigned.
- Formate [extracellular space] + H+ [extracellular space] ⇌ Formate [cytosol] + H+ [cytosol]. formate transport in via proton symport, encoded by ERR171258.contigs.RAST.CDS.599.
- D-Fructose [extracellular space] + Phosphoenolpyruvate [cytosol] → D-Fructose 1-phosphate [cytosol] + Pyruvate [cytosol]. D-fructose transport via PEP:Pyr PTS, encoded by ERR171258.contigs.RAST.CDS.403 and ERR171258.contigs.RAST.CDS.405 and ERR171258.contigs.RAST.CDS.405 and unknown gene and ERR171258.contigs.RAST.CDS.405.
- galactitol [extracellular space] + Phosphoenolpyruvate [cytosol] → Galactitol 1-phosphate [cytosol] + Pyruvate [cytosol]. Galactitol transport via PEP:Pyr PTS, encoded by ERR171258.contigs.RAST.CDS.403 and unknown genes.
- ATP [cytosol] + D-Galactose [extracellular space] + H2O [cytosol] → ADP [cytosol] + D-Galactose [cytosol] + H+ [cytosol] + phosphate [cytosol]. D-galactose transport via ABC system (EC 3.6.3.17), encoded by ERR171258.contigs.RAST.CDS.1066 and ERR171258.contigs.RAST.CDS.1062 and ERR171258.contigs.RAST.CDS.1061.
- D-Glucosamine [extracellular space] + Phosphoenolpyruvate [cytosol] → D-Glucosamine 6-phosphate [cytosol] + Pyruvate [cytosol]. D-glucosamine transport via PEP:Pyr PTS, encoded by ERR171258.contigs.RAST.CDS.403 and unknown gene.
- ATP [cytosol] + D-glucose [extracellular space] + H2O [cytosol] → ADP [cytosol] + D-glucose [cytosol] + H+ [cytosol] + phosphate [cytosol]. D-glucose transport via ABC system (EC 3.6.3.17), encoded by ERR171258.contigs.RAST.CDS.590.
- D-glucose [extracellular space] + Phosphoenolpyruvate [cytosol] → D-Glucose 6-phosphate [cytosol] + Pyruvate [cytosol]. D-glucose transport via PEP:Pyr PTS, encoded by unknown genes and ERR171258.contigs.RAST.CDS.403 and unknown gene) or (ERR171258.contigs.RAST.CDS.1809 and ERR171258.contigs.RAST.CDS.1809).
- ATP [cytosol] + L-glutamine [extracellular space] + H2O [cytosol] → ADP [cytosol] + L-glutamine [cytosol] + H+ [cytosol] + phosphate [cytosol]. L-glutamine transport via ABC system (EC 3.6.3.21), encoded by ERR171258.contigs.RAST.CDS.1084 and unknown genes.
- L-glutamate [extracellular space] + H+ [extracellular space] ⇌ L-glutamate [cytosol] + H+ [cytosol]. L-glutamate transport via proton symport, reversible, encoded by ERR171258.contigs.RAST.CDS.2707 or ERR171258.contigs.RAST.CDS.780.
- ATP [cytosol] + Glycyl-L-asparagine [extracellular space] + H2O [cytosol] → ADP [cytosol] + Glycyl-L-asparagine [cytosol] + H+ [cytosol] + phosphate [cytosol]. Glycyl-L-asparagine transport via ABC system, encoded by ERR171258.contigs.RAST.CDS.2606 or ERR171258.contigs.RAST.CDS.2607 or ERR171258.contigs.RAST.CDS.2610.
- ATP [cytosol] + Glycyl-L-aspartate [extracellular space] + H2O [cytosol] → ADP [cytosol] + Glycyl-L-aspartate [cytosol] + H+ [cytosol] + phosphate [cytosol]. Glycyl-L-aspartate transport via ABC system, encoded by ERR171258.contigs.RAST.CDS.2606 or ERR171258.contigs.RAST.CDS.2607 or ERR171258.contigs.RAST.CDS.2610.
- ATP [cytosol] + glycine betaine [extracellular space] + H2O [cytosol] → ADP [cytosol] + glycine betaine [cytosol] + H+ [cytosol] + phosphate [cytosol]. Glycine betaine transport via ABC system, encoded by ERR171258.contigs.RAST.CDS.1495 or ERR171258.contigs.RAST.CDS.2681.
- ATP [cytosol] + Glycerol 3-phosphate [extracellular space] + H2O [cytosol] → ADP [cytosol] + Glycerol 3-phosphate [cytosol] + H+ [cytosol] + phosphate [cytosol]. sn-Glycerol 3-phosphate transport via ABC system (EC 3.6.3.20), encoded by ERR171258.contigs.RAST.CDS.2238.
- ATP [cytosol] + Gly-Cys [extracellular space] + H2O [cytosol] → ADP [cytosol] + Gly-Cys [cytosol] + H+ [cytosol] + phosphate [cytosol]. Gly-Cys ABC transporter, encoded by ERR171258.contigs.RAST.CDS.2606 or ERR171258.contigs.RAST.CDS.2607 or ERR171258.contigs.RAST.CDS.2610.
- Glycerol [cytosol] ⇌ Glycerol [extracellular space]. Glycerol Transport via Channel, encoded by ERR171258.contigs.RAST.CDS.836.
- ATP [cytosol] + Glycyl-L-glutamine [extracellular space] + H2O [cytosol] → ADP [cytosol] + Glycyl-L-glutamine [cytosol] + H+ [cytosol] + phosphate [cytosol]. Glycyl-L-glutamine transport via ABC system, encoded by ERR171258.contigs.RAST.CDS.2606 or ERR171258.contigs.RAST.CDS.2607 or ERR171258.contigs.RAST.CDS.2610.
- ATP [cytosol] + Glycyl-L-glutamate [extracellular space] + H2O [cytosol] → ADP [cytosol] + Glycyl-L-glutamate [cytosol] + H+ [cytosol] + phosphate [cytosol]. Glycyl-L-glutamate transport via ABC system, encoded by ERR171258.contigs.RAST.CDS.2606 or ERR171258.contigs.RAST.CDS.2607 or ERR171258.contigs.RAST.CDS.2610.
- Glycylleucine [extracellular space] + H+ [extracellular space] → Glycylleucine [cytosol] + H+ [cytosol]. Transport of Glycylleucine by the Apical Pept1 Amino Acid Transporters, encoded by ERR171258.contigs.RAST.CDS.2606 or ERR171258.contigs.RAST.CDS.2607 or ERR171258.contigs.RAST.CDS.2610.
- ATP [cytosol] + Glycyl-L-methionine [extracellular space] + H2O [cytosol] → ADP [cytosol] + Glycyl-L-methionine [cytosol] + H+ [cytosol] + phosphate [cytosol]. Glycyl-L-methionine transport via ABC system, encoded by ERR171258.contigs.RAST.CDS.2606 or ERR171258.contigs.RAST.CDS.2607 or ERR171258.contigs.RAST.CDS.2610.
- ATP [cytosol] + Glycylphenylalanine [extracellular space] + H2O [cytosol] → ADP [cytosol] + Glycylphenylalanine [cytosol] + H+ [cytosol] + phosphate [cytosol]. Glycyl-L-phenylalanine transport via ABC system, encoded by ERR171258.contigs.RAST.CDS.2606 or ERR171258.contigs.RAST.CDS.2607 or ERR171258.contigs.RAST.CDS.2610.
- ATP [cytosol] + Glycylproline [extracellular space] + H2O [cytosol] → ADP [cytosol] + Glycylproline [cytosol] + H+ [cytosol] + phosphate [cytosol]. Glycyl-L-proline transport via ABC system, encoded by ERR171258.contigs.RAST.CDS.2606 or ERR171258.contigs.RAST.CDS.2607 or ERR171258.contigs.RAST.CDS.2610.
- ATP [cytosol] + Glycyl-L-tyrosine [extracellular space] + H2O [cytosol] → ADP [cytosol] + Glycyl-L-tyrosine [cytosol] + H+ [cytosol] + phosphate [cytosol]. Glycyl-L-tyrosine transport via ABC system, encoded by ERR171258.contigs.RAST.CDS.2606 or ERR171258.contigs.RAST.CDS.2607 or ERR171258.contigs.RAST.CDS.2610.
- Glycine [extracellular space] + Sodium [extracellular space] ⇌ Glycine [cytosol] + Sodium [cytosol]. glycine reversible transport via sodium symport, encoded by ERR171258.contigs.RAST.CDS.1875.
- H2O [extracellular space] ⇌ H2O [cytosol]. H2O Transport via Diffusion, no gene assigned.
- ATP [cytosol] + H2O [cytosol] + Protoheme [extracellular space] → ADP [cytosol] + H+ [cytosol] + Protoheme [cytosol] + phosphate [cytosol]. Heme transport via ABC system (EC 3.6.3.41), no gene assigned.
- ATP [cytosol] + H2O [cytosol] + Hg2+ [cytosol] → ADP [cytosol] + H+ [cytosol] + Hg2+ [extracellular space] + phosphate [cytosol]. Mercury (Hg+2) ABC transporter, encoded by ERR171258.contigs.RAST.CDS.893 or ERR171258.contigs.RAST.CDS.2705 or ERR171258.contigs.RAST.CDS.1916 or ERR171258.contigs.RAST.CDS.244 or ERR171258.contigs.RAST.CDS.1918.
- ATP [cytosol] + H2O [cytosol] + L-histidine [extracellular space] → ADP [cytosol] + H+ [cytosol] + L-histidine [cytosol] + phosphate [cytosol]. L-histidine transport via ABC system (EC 3.6.3.21), encoded by ERR171258.contigs.RAST.CDS.1368.
- Hypoxanthine [extracellular space] ⇌ Hypoxanthine [cytosol]. Hypoxanthine Transport, encoded by ERR171258.contigs.RAST.CDS.402.
- H+ [extracellular space] + L-isoleucine [extracellular space] ⇌ H+ [cytosol] + L-isoleucine [cytosol]. L-isoleucine reversible transport via proton symport, encoded by ERR171258.contigs.RAST.CDS.1831 or (ERR171258.contigs.RAST.CDS.1991 or ERR171258.contigs.RAST.CDS.1992).
- H+ [extracellular space] + L-leucine [extracellular space] ⇌ H+ [cytosol] + L-leucine [cytosol]. L-leucine reversible transport via proton symport, encoded by ERR171258.contigs.RAST.CDS.1831 or (ERR171258.contigs.RAST.CDS.1991 or ERR171258.contigs.RAST.CDS.1992).
- ATP [cytosol] + H2O [cytosol] + Maltohexaose [extracellular space] → ADP [cytosol] + H+ [cytosol] + Maltohexaose [cytosol] + phosphate [cytosol]. maltohexaose transport via ABC system, encoded by ERR171258.contigs.RAST.CDS.1106 or ERR171258.contigs.RAST.CDS.1107 or ERR171258.contigs.RAST.CDS.1105.
- ATP [cytosol] + H2O [cytosol] + maltotriose [extracellular space] → ADP [cytosol] + H+ [cytosol] + maltotriose [cytosol] + phosphate [cytosol]. Maltotriose transport via ABC system (EC 3.6.3), encoded by unknown gene and ERR171258.contigs.RAST.CDS.1107 and ERR171258.contigs.RAST.CDS.1106 and ERR171258.contigs.RAST.CDS.1105.
- ATP [cytosol] + H2O [cytosol] + Maltose [extracellular space] → ADP [cytosol] + H+ [cytosol] + Maltose [cytosol] + phosphate [cytosol]. maltose transport via ABC system (EC 3.6.3.19), encoded by ERR171258.contigs.RAST.CDS.590 or (ERR171258.contigs.RAST.CDS.1106 and ERR171258.contigs.RAST.CDS.1107 and ERR171258.contigs.RAST.CDS.1105).
- Maltose [extracellular space] + Phosphoenolpyruvate [cytosol] → Maltose 6-phosphate [cytosol] + Pyruvate [cytosol]. maltose transport via PEP:Pyr PTS, encoded by unknown gene and ERR171258.contigs.RAST.CDS.1809 and ERR171258.contigs.RAST.CDS.403 and ERR171258.contigs.RAST.CDS.1809.
- D-Mannose [extracellular space] + Phosphoenolpyruvate [cytosol] → D-Mannose 6-phosphate [cytosol] + Pyruvate [cytosol]. D-mannose transport via PEP:Pyr PTS, encoded by (ERR171258.contigs.RAST.CDS.1553 or ERR171258.contigs.RAST.CDS.677) or (ERR171258.contigs.RAST.CDS.1554 and unknown gene and ERR171258.contigs.RAST.CDS.1555 and ERR171258.contigs.RAST.CDS.403 and unknown gene).
- ATP [cytosol] + H2O [cytosol] + L-methionyl-L-alanine [extracellular space] → ADP [cytosol] + H+ [cytosol] + L-methionyl-L-alanine [cytosol] + phosphate [cytosol]. L-methionyl-L-alanine transport via ABC system, encoded by ERR171258.contigs.RAST.CDS.2606 or ERR171258.contigs.RAST.CDS.2607 or ERR171258.contigs.RAST.CDS.2610.
- H+ [extracellular space] + L-methionine [extracellular space] ⇌ H+ [cytosol] + L-methionine [cytosol]. L-methionine reversible transport via proton symport, no gene assigned.
- Menaquinone 7 [extracellular space] → Menaquinone 7 [cytosol]. Menaquinone secretion (menaquinone 7), no gene assigned.
- D-Mannitol [extracellular space] + Phosphoenolpyruvate [cytosol] → D-Mannitol 1-phosphate [cytosol] + Pyruvate [cytosol]. mannitol transport via PEP:Pyr PTS, encoded by ERR171258.contigs.RAST.CDS.403 and unknown genes.
- H+ [extracellular space] + Mn2+ [extracellular space] → H+ [cytosol] + Mn2+ [cytosol]. manganese transport in via proton symport, no gene assigned.
- H+ [extracellular space] + Sodium [cytosol] ⇌ H+ [cytosol] + Sodium [extracellular space]. Sodium Proton Antiporter (H:Na Is 1:1), encoded by ERR171258.contigs.RAST.CDS.2605 or (unknown gene and ERR171258.contigs.RAST.CDS.2605).
- Ammonium [extracellular space] ⇌ Ammonium [cytosol]. Transport of Ammonium ion (EC 3.2.1.18), no gene assigned.
- O2 [extracellular space] → O2 [cytosol]. O2 transport in via diffusion, no gene assigned.
- ATP [cytosol] + H2O [cytosol] + Lead [cytosol] → ADP [cytosol] + H+ [cytosol] + Lead [extracellular space] + phosphate [cytosol]. Lead (Pb+2) ABC transporter, encoded by ERR171258.contigs.RAST.CDS.1918 or ERR171258.contigs.RAST.CDS.244 or ERR171258.contigs.RAST.CDS.2705 or ERR171258.contigs.RAST.CDS.1916 or ERR171258.contigs.RAST.CDS.893.
- H+ [extracellular space] + L-phenylalanine [extracellular space] ⇌ H+ [cytosol] + L-phenylalanine [cytosol]. L-phenylalanine reversible transport via proton symport, no gene assigned.
- ATP [cytosol] + H2O [cytosol] + phosphate [extracellular space] → ADP [cytosol] + H+ [cytosol] + 2 phosphate [cytosol]. phosphate transport via ABC system (EC 3.6.3.27), encoded by ERR171258.contigs.RAST.CDS.1201 and ERR171258.contigs.RAST.CDS.1200 and ERR171258.contigs.RAST.CDS.1203 and ERR171258.contigs.RAST.CDS.1202.
- H+ [extracellular space] + phosphate [extracellular space] → H+ [cytosol] + phosphate [cytosol]. PIt6b irreversible, encoded by ERR171258.contigs.RAST.CDS.2580.
- 3 Sodium [extracellular space] + phosphate [extracellular space] → 3 Sodium [cytosol] + phosphate [cytosol]. PIt7ir, encoded by ERR171258.contigs.RAST.CDS.2542 or ERR171258.contigs.RAST.CDS.1187.
- Sodium [extracellular space] + (R)-Pantothenate [extracellular space] → Sodium [cytosol] + (R)-Pantothenate [cytosol]. Pantothenate sodium symporter, no gene assigned.
- H+ [cytosol] + Diphosphate [cytosol] → H+ [extracellular space] + Diphosphate [extracellular space]. Diphosphate export via proton symport, encoded by ERR171258.contigs.RAST.CDS.2580.
- ATP [cytosol] + H2O [cytosol] + L-proline [extracellular space] → ADP [cytosol] + H+ [cytosol] + phosphate [cytosol] + L-proline [cytosol]. L-proline transport via ABC system, encoded by ERR171258.contigs.RAST.CDS.1495 or ERR171258.contigs.RAST.CDS.2681.
- Sodium [extracellular space] + L-proline [extracellular space] ⇌ Sodium [cytosol] + L-proline [cytosol]. proline transporter, encoded by ERR171258.contigs.RAST.CDS.1314.
- ATP [cytosol] + H2O [cytosol] + Putrescine [extracellular space] → ADP [cytosol] + H+ [cytosol] + phosphate [cytosol] + Putrescine [cytosol]. Putrescine-ABC transport (EC 3.6.3.31), encoded by unknown genes and ERR171258.contigs.RAST.CDS.2445 and ERR171258.contigs.RAST.CDS.2446 and (ERR171258.contigs.RAST.CDS.2094 or ERR171258.contigs.RAST.CDS.2444).
- H+ [extracellular space] + Riboflavin [extracellular space] ⇌ H+ [cytosol] + Riboflavin [cytosol]. riboflavin transport in via proton symport reversible, encoded by ERR171258.contigs.RAST.CDS.86.
- Phosphoenolpyruvate [cytosol] + Salicin [extracellular space] → Pyruvate [cytosol] + Salicin 6-phosphate [cytosol]. salicin transport via PEP:Pyr PTS, encoded by ERR171258.contigs.RAST.CDS.403 and (ERR171258.contigs.RAST.CDS.11 or ERR171258.contigs.RAST.CDS.90 or ERR171258.contigs.RAST.CDS.490 or ERR171258.contigs.RAST.CDS.492 or ERR171258.contigs.RAST.CDS.2691 or ERR171258.contigs.RAST.CDS.491) and (ERR171258.contigs.RAST.CDS.491 or ERR171258.contigs.RAST.CDS.2691 or ERR171258.contigs.RAST.CDS.492 or ERR171258.contigs.RAST.CDS.90 or ERR171258.contigs.RAST.CDS.490 or ERR171258.contigs.RAST.CDS.11) and (ERR171258.contigs.RAST.CDS.2691 or ERR171258.contigs.RAST.CDS.491 or ERR171258.contigs.RAST.CDS.11 or ERR171258.contigs.RAST.CDS.492 or ERR171258.contigs.RAST.CDS.90 or ERR171258.contigs.RAST.CDS.490) and unknown gene.
- Phosphoenolpyruvate [cytosol] + D-glucitol [extracellular space] → Pyruvate [cytosol] + D-Sorbitol 6-phosphate [cytosol]. D sorbitol transport via PEPPyr PTS, encoded by unknown genes and ERR171258.contigs.RAST.CDS.403.
- ATP [cytosol] + H2O [cytosol] + Siroheme [extracellular space] → ADP [cytosol] + H+ [cytosol] + phosphate [cytosol] + Siroheme [cytosol]. Siroheme transport via ABC system, no gene assigned.
- H+ [extracellular space] + sulfate [extracellular space] ⇌ H+ [cytosol] + sulfate [cytosol]. sulfate transport in via proton symport, encoded by ERR171258.contigs.RAST.CDS.943.
- ATP [cytosol] + H2O [cytosol] + Spermidine [extracellular space] → ADP [cytosol] + H+ [cytosol] + phosphate [cytosol] + Spermidine [cytosol]. spermidine transport via ABC system (EC 3.6.3.31), encoded by (ERR171258.contigs.RAST.CDS.2444 or ERR171258.contigs.RAST.CDS.2094) and ERR171258.contigs.RAST.CDS.2446 and ERR171258.contigs.RAST.CDS.2445 and unknown genes.
- Succinate [cytosol] ⇌ Succinate [extracellular space]. Succinate transport via diffusion, no gene assigned.
- Phosphoenolpyruvate [cytosol] + Sucrose [extracellular space] → Pyruvate [cytosol] + Sucrose 6-phosphate [cytosol]. sucrose transport via PEP:Pyr PTS (EC 2.7.1.69), encoded by ERR171258.contigs.RAST.CDS.403 and ERR171258.contigs.RAST.CDS.733 and ERR171258.contigs.RAST.CDS.733 and unknown gene.
- H+ [cytosol] + Thiamin [extracellular space] ⇌ H+ [extracellular space] + Thiamin [cytosol]. Thiamine Transport in via Proton Antiport, no gene assigned.
- Phosphoenolpyruvate [cytosol] + Trehalose [extracellular space] → Pyruvate [cytosol] + alpha,alpha-Trehalose 6-phosphate [cytosol]. trehalose transport via PEP:Pyr PTS (EC 2.7.1.69), encoded by unknown genes and ERR171258.contigs.RAST.CDS.403 and unknown gene.
- H+ [extracellular space] + L-tyrosine [extracellular space] ⇌ H+ [cytosol] + L-tyrosine [cytosol]. L-tyrosine reversible transport via proton symport, no gene assigned.
- H+ [extracellular space] + uracil [extracellular space] → H+ [cytosol] + uracil [cytosol]. uracil transport in via proton symport, encoded by ERR171258.contigs.RAST.CDS.1858.
- H+ [extracellular space] + L-valine [extracellular space] ⇌ H+ [cytosol] + L-valine [cytosol]. L-valine reversible transport via proton symport, encoded by ERR171258.contigs.RAST.CDS.1831 or (ERR171258.contigs.RAST.CDS.1992 or ERR171258.contigs.RAST.CDS.1991).
- H+ [extracellular space] + Xanthine [extracellular space] → H+ [cytosol] + Xanthine [cytosol]. xanthine transport in via proton symport, encoded by ERR171258.contigs.RAST.CDS.2697.
- aldehydo-D-xylose [extracellular space] ⇌ aldehydo-D-xylose [cytosol]. D-Xylose Reversible Transport, encoded by ERR171258.contigs.RAST.CDS.2399 or ERR171258.contigs.RAST.CDS.2250.
- L-glutamate [extracellular space] + Sodium [extracellular space] → L-glutamate [cytosol] + Sodium [cytosol]. Major Facilitator (Mfs) Tcdb:2.A.18.6.3, encoded by ERR171258.contigs.RAST.CDS.780 or ERR171258.contigs.RAST.CDS.2707.
- Chloride [extracellular space] ⇌ Chloride [cytosol]. Major Facilitator(MFS) TCDB:2.A.1.14.6, encoded by ERR171258.contigs.RAST.CDS.1391.
- ATP [cytosol] + Cu2+ [extracellular space] + H2O [cytosol] → ADP [cytosol] + Cu2+ [cytosol] + H+ [cytosol] + phosphate [cytosol]. Copper transport via ABC system (EC 3.6.3.4), encoded by ERR171258.contigs.RAST.CDS.893 or ERR171258.contigs.RAST.CDS.2705 or ERR171258.contigs.RAST.CDS.1916 or ERR171258.contigs.RAST.CDS.244 or ERR171258.contigs.RAST.CDS.1918.
- ATP [cytosol] + Cu2+ [cytosol] + H2O [cytosol] → ADP [cytosol] + Cu2+ [extracellular space] + H+ [cytosol] + phosphate [cytosol]. Copper export via ATPase (EC 3.6.3, 3.6.3.4), encoded by ERR171258.contigs.RAST.CDS.1916 or ERR171258.contigs.RAST.CDS.2705 or ERR171258.contigs.RAST.CDS.893 or ERR171258.contigs.RAST.CDS.1918 or ERR171258.contigs.RAST.CDS.244.
- ATP [cytosol] + H2O [cytosol] + potassium [extracellular space] → ADP [cytosol] + H+ [extracellular space] + potassium [cytosol] + phosphate [cytosol]. H+/K+ Gastric/Non-Gastric P-ATPase And ABC ATPase (EC 3.6.3.10, 3.6.3.12), encoded by ERR171258.contigs.RAST.CDS.2502 or ERR171258.contigs.RAST.CDS.2503 or ERR171258.contigs.RAST.CDS.2501.
- potassium [extracellular space] ⇌ potassium [cytosol]. potassium transport via uniport reversible (facilitated diffusion), no gene assigned.
- H+ [extracellular space] + potassium [cytosol] → H+ [cytosol] + potassium [extracellular space]. potassium proton antiporter irreversible, encoded by (ERR171258.contigs.RAST.CDS.2582 or ERR171258.contigs.RAST.CDS.2496) or (ERR171258.contigs.RAST.CDS.1763 or ERR171258.contigs.RAST.CDS.971) or (ERR171258.contigs.RAST.CDS.2581 or ERR171258.contigs.RAST.CDS.972 or ERR171258.contigs.RAST.CDS.2497 or ERR171258.contigs.RAST.CDS.1762).
- H+ [extracellular space] + potassium [extracellular space] + Zinc [cytosol] ⇌ H+ [cytosol] + potassium [cytosol] + Zinc [extracellular space]. Zinc transport out via antiport, no gene assigned.
- ATP [cytosol] + H2O [cytosol] + magnesium [extracellular space] → ADP [cytosol] + H+ [cytosol] + magnesium [cytosol] + phosphate [cytosol]. magnesium transport via ABC system (EC 3.6.3.2), no gene assigned.
- magnesium [cytosol] ⇌ magnesium [extracellular space]. magnesium transport in/out via permease (no H+), encoded by ERR171258.contigs.RAST.CDS.1798.
- ATP [cytosol] + H2O [cytosol] + D-ribose [cytosol] → ADP [cytosol] + H+ [cytosol] + phosphate [cytosol] + D-ribose [extracellular space]. D-ribose transport out via ABC system, encoded by unknown gene and ERR171258.contigs.RAST.CDS.1783 and unknown genes.
- ATP [cytosol] + H2O [cytosol] + D-ribose [extracellular space] → ADP [cytosol] + H+ [cytosol] + phosphate [cytosol] + D-ribose [cytosol]. D-ribose transport via ABC system (EC 3.6.3.17), encoded by unknown genes and ERR171258.contigs.RAST.CDS.1783 and unknown gene.

Subsystem: Transport, extracellular